AGORA2 Escherichia coli P0299438 9: Transport, periplasmatic (part 2 of 5)
Organism: Escherichia coli P0299438 9
1144 reactions.

215. Glucuronate transport in via proton symport AM1c-glucuronide (cyclosporine), periplasmatic
   AM1c-glucuronide (cyclosporine) [periplasm] + proton [periplasm] -> AM1c-glucuronide (cyclosporine) [cytosol] + proton [cytosol]

216. N-(4-Hydroxyphenyl)Propanamide Glucuronide (AM5 Glucuronide) diffusion extracellular to periplasm
   N-(4-Hydroxyphenyl)Propanamide Glucuronide (AM5 Glucuronide) [extracellular space] <-> N-(4-Hydroxyphenyl)Propanamide Glucuronide (AM5 Glucuronide) [periplasm]

217. Glucuronate transport in via proton symport N-(4-Hydroxyphenyl)Propanamide Glucuronide (AM5 Glucuronide), periplasmatic
   N-(4-Hydroxyphenyl)Propanamide Glucuronide (AM5 Glucuronide) [periplasm] + proton [periplasm] -> N-(4-Hydroxyphenyl)Propanamide Glucuronide (AM5 Glucuronide) [cytosol] + proton [cytosol]

218. beta-glucuronidase reaction product export N-(4-Hydroxyphenyl)Propanamide (AM5), periplasmatic
   N-(4-Hydroxyphenyl)Propanamide (AM5) [cytosol] -> N-(4-Hydroxyphenyl)Propanamide (AM5) [periplasm]

219. N-(4-Hydroxyphenyl)Propanamide (AM5) diffusion extracellular to periplasm
   N-(4-Hydroxyphenyl)Propanamide (AM5) [extracellular space] <-> N-(4-Hydroxyphenyl)Propanamide (AM5) [periplasm]

220. Desmethylnoralfentanil Glucuronide (AM6 Glucuronide) diffusion extracellular to periplasm
   Desmethylnoralfentanil Glucuronide (AM6 Glucuronide) [extracellular space] <-> Desmethylnoralfentanil Glucuronide (AM6 Glucuronide) [periplasm]

221. Glucuronate transport in via proton symport Desmethylnoralfentanil Glucuronide (AM6 Glucuronide), periplasmatic
   Desmethylnoralfentanil Glucuronide (AM6 Glucuronide) [periplasm] + proton [periplasm] -> Desmethylnoralfentanil Glucuronide (AM6 Glucuronide) [cytosol] + proton [cytosol]

222. beta-glucuronidase reaction product export Desmethylnoralfentanil (AM6), periplasmatic
   Desmethylnoralfentanil (AM6) [cytosol] -> Desmethylnoralfentanil (AM6) [periplasm]

223. Desmethylnoralfentanil (AM6) diffusion extracellular to periplasm
   Desmethylnoralfentanil (AM6) [extracellular space] <-> Desmethylnoralfentanil (AM6) [periplasm]

224. Carboxylamiodarone Glucuronide (M19) diffusion extracellular to periplasm
   Carboxylamiodarone Glucuronide (M19) [extracellular space] <-> Carboxylamiodarone Glucuronide (M19) [periplasm]

225. Glucuronate transport in via proton symport Carboxylamiodarone Glucuronide (M19), periplasmatic
   Carboxylamiodarone Glucuronide (M19) [periplasm] + proton [periplasm] -> Carboxylamiodarone Glucuronide (M19) [cytosol] + proton [cytosol]

226. beta-glucuronidase reaction product export Carboxylamiodarone (M12), periplasmatic
   Carboxylamiodarone (M12) [cytosol] -> Carboxylamiodarone (M12) [periplasm]

227. Carboxylamiodarone (M12) diffusion extracellular to periplasm
   Carboxylamiodarone (M12) [extracellular space] <-> Carboxylamiodarone (M12) [periplasm]

228. Amiodarone Glucuronide (M16) diffusion extracellular to periplasm
   Amiodarone Glucuronide (M16) [extracellular space] <-> Amiodarone Glucuronide (M16) [periplasm]

229. Glucuronate transport in via proton symport Amiodarone Glucuronide (M16), periplasmatic
   Amiodarone Glucuronide (M16) [periplasm] + proton [periplasm] -> Amiodarone Glucuronide (M16) [cytosol] + proton [cytosol]

230. beta-glucuronidase reaction product export Amiodarone, periplasmatic
   Amiodarone [cytosol] -> Amiodarone [periplasm]

231. Amiodarone diffusion extracellular to periplasm
   Amiodarone [extracellular space] <-> Amiodarone [periplasm]

232. Amantadine M6 Glucuronide diffusion extracellular to periplasm
   Amantadine M6 Glucuronide [extracellular space] <-> Amantadine M6 Glucuronide [periplasm]

233. Glucuronate transport in via proton symport Amantadine M6 Glucuronide, periplasmatic
   Amantadine M6 Glucuronide [periplasm] + proton [periplasm] -> Amantadine M6 Glucuronide [cytosol] + proton [cytosol]

234. beta-glucuronidase reaction product export Oxidation Product Of M3 M6, periplasmatic
   Oxidation Product Of M3 M6 [cytosol] -> Oxidation Product Of M3 M6 [periplasm]

235. Oxidation Product Of M3 M6 diffusion extracellular to periplasm
   Oxidation Product Of M3 M6 [extracellular space] <-> Oxidation Product Of M3 M6 [periplasm]

236. 4-Aminobenzoylglycine Glucuronide diffusion extracellular to periplasm
   4-Aminobenzoylglycine Glucuronide [extracellular space] <-> 4-Aminobenzoylglycine Glucuronide [periplasm]

237. Glucuronate transport in via proton symport 4-Aminobenzoylglycine Glucuronide, periplasmatic
   4-Aminobenzoylglycine Glucuronide [periplasm] + proton [periplasm] -> 4-Aminobenzoylglycine Glucuronide [cytosol] + proton [cytosol]

238. beta-glucuronidase reaction product export 4-Aminobenzoylglycine, periplasmatic
   4-Aminobenzoylglycine [cytosol] -> 4-Aminobenzoylglycine [periplasm]

239. 4-Aminobenzoylglycine diffusion extracellular to periplasm
   4-Aminobenzoylglycine [extracellular space] <-> 4-Aminobenzoylglycine [periplasm]

240. 7-Amino Nitrozepam diffusion extracellular to periplasm
   7-Amino Nitrozepam [extracellular space] <-> 7-Amino Nitrozepam [periplasm]

241. L-arabinose diffusion extracellular to periplasm
   L-arabinose [extracellular space] <-> L-arabinose [periplasm]

242. L-arabinose transport via ABC system, periplasmatic, EC 3.6.3.17
   L-arabinose [periplasm] + ATP [cytosol] + Water [cytosol] -> ADP [cytosol] + L-arabinose [cytosol] + proton [cytosol] + hydrogenphosphate [cytosol]

243. Arbutin diffusion extracellular to periplasm
   Arbutin [extracellular space] <-> Arbutin [periplasm]

244. arbutin transport via PEP:Pyr PTS, periplasmatic
   Arbutin [periplasm] + Phosphoenolpyruvate [cytosol] -> Arbutin 6-phosphate [cytosol] + Pyruvate [cytosol]

245. L-arginine diffusion extracellular to periplasm
   L-arginine [extracellular space] <-> L-arginine [periplasm]

246. Y+Lat2 Utilized Transport, periplasmatic
   L-arginine [periplasm] + Ornithine [cytosol] <-> L-arginine [cytosol] + Ornithine [periplasm]

247. ornithine transport via ABC system, periplasmatic, EC 3.6.3.21
   ATP [cytosol] + Water [cytosol] + Ornithine [periplasm] -> ADP [cytosol] + proton [cytosol] + Ornithine [cytosol] + hydrogenphosphate [cytosol]

248. putrescine/ornithine antiporter, periplasmatic
   Ornithine [cytosol] + Putrescine [periplasm] <-> Ornithine [periplasm] + Putrescine [cytosol]

249. Ornithine diffusion extracellular to periplasm
   Ornithine [extracellular space] <-> Ornithine [periplasm]

250. putrescine excretion (cytosol to extracellular), periplasmatic
   Putrescine [cytosol] -> Putrescine [periplasm]

251. Putrescine-ABC transport, periplasmatic, EC 3.6.3.31
   ATP [cytosol] + Water [cytosol] + Putrescine [periplasm] -> ADP [cytosol] + proton [cytosol] + hydrogenphosphate [cytosol] + Putrescine [cytosol]

252. putrescine transport in via proton symport, periplasmatic
   proton [periplasm] + Putrescine [periplasm] -> proton [cytosol] + Putrescine [cytosol]

253. Putrescine diffusion extracellular to periplasm
   Putrescine [extracellular space] <-> Putrescine [periplasm]

254. L-asparagine diffusion extracellular to periplasm
   L-asparagine [extracellular space] <-> L-asparagine [periplasm]

255. L-asparagine reversible transport via proton symport, periplasmatic
   L-asparagine [periplasm] + proton [periplasm] <-> L-asparagine [cytosol] + proton [cytosol]

256. arsenite diffusion extracellular to periplasm
   arsenite [extracellular space] <-> arsenite [periplasm]

257. arsenite transport via diffusion, periplasmatic
   arsenite [periplasm] <-> arsenite [cytosol]

258. arsenate diffusion extracellular to periplasm
   arsenate [extracellular space] <-> arsenate [periplasm]

259. Arsenate transport via permease, periplasmatic
   arsenate [periplasm] <-> arsenate [cytosol]

260. L-aspartate diffusion extracellular to periplasm
   L-aspartate [extracellular space] <-> L-aspartate [periplasm]

261. L-aspartate transport via ABC system, periplasmatic, EC 3.6.3.21
   L-aspartate [periplasm] + ATP [cytosol] + Water [cytosol] -> ADP [cytosol] + L-aspartate [cytosol] + proton [cytosol] + hydrogenphosphate [cytosol]

262. Aspartate transport via proton symport (2 H) irreversible, periplasmatic
   L-aspartate [periplasm] + 2 proton [periplasm] -> L-aspartate [cytosol] + 2 proton [cytosol]

263. L-asparate transport via proton symport (3 H), periplasmatic
   L-aspartate [periplasm] + 3 proton [periplasm] -> L-aspartate [cytosol] + 3 proton [cytosol]

264. beta-glucuronidase reaction product export atorvastatin-acid, periplasmatic
   atorvastatin-acid [cytosol] -> atorvastatin-acid [periplasm]

265. atorvastatin-acid diffusion extracellular to periplasm
   atorvastatin-acid [extracellular space] <-> atorvastatin-acid [periplasm]

266. atorvastatin-acyl-glucuronide / G2 diffusion extracellular to periplasm
   atorvastatin-acyl-glucuronide / G2 [extracellular space] <-> atorvastatin-acyl-glucuronide / G2 [periplasm]

267. Glucuronate transport in via proton symport atorvastatin-acyl-glucuronide / G2, periplasmatic
   atorvastatin-acyl-glucuronide / G2 [periplasm] + proton [periplasm] -> atorvastatin-acyl-glucuronide / G2 [cytosol] + proton [cytosol]

268. atorvastatin-ether-glucuronide -G1 diffusion extracellular to periplasm
   atorvastatin-ether-glucuronide -G1 [extracellular space] <-> atorvastatin-ether-glucuronide -G1 [periplasm]

269. Glucuronate transport in via proton symport atorvastatin-ether-glucuronide -G1, periplasmatic
   atorvastatin-ether-glucuronide -G1 [periplasm] + proton [periplasm] -> atorvastatin-ether-glucuronide -G1 [cytosol] + proton [cytosol]

270. atorvastatin-lactone-ether-glucuronide / G3 diffusion extracellular to periplasm
   atorvastatin-lactone-ether-glucuronide / G3 [extracellular space] <-> atorvastatin-lactone-ether-glucuronide / G3 [periplasm]

271. Glucuronate transport in via proton symport atorvastatin-lactone-ether-glucuronide / G3, periplasmatic
   atorvastatin-lactone-ether-glucuronide / G3 [periplasm] + proton [periplasm] -> atorvastatin-lactone-ether-glucuronide / G3 [cytosol] + proton [cytosol]

272. beta-glucuronidase reaction product export atorvastatin-lactone, periplasmatic
   atorvastatin-lactone [cytosol] -> atorvastatin-lactone [periplasm]

273. atorvastatin-lactone diffusion extracellular to periplasm
   atorvastatin-lactone [extracellular space] <-> atorvastatin-lactone [periplasm]

274. Bis-(P-Hydroxy-Phenyl)-Pyridyl-2-Methane Glucuronide diffusion extracellular to periplasm
   Bis-(P-Hydroxy-Phenyl)-Pyridyl-2-Methane Glucuronide [extracellular space] <-> Bis-(P-Hydroxy-Phenyl)-Pyridyl-2-Methane Glucuronide [periplasm]

275. Glucuronate transport in via proton symport Bis-(P-Hydroxy-Phenyl)-Pyridyl-2-Methane Glucuronide, periplasmatic
   Bis-(P-Hydroxy-Phenyl)-Pyridyl-2-Methane Glucuronide [periplasm] + proton [periplasm] -> Bis-(P-Hydroxy-Phenyl)-Pyridyl-2-Methane Glucuronide [cytosol] + proton [cytosol]

276. beta-glucuronidase reaction product export (Bis-(P-Hydroxyphenyl)-Pyridyl-2-Methane, periplasmatic
   (Bis-(P-Hydroxyphenyl)-Pyridyl-2-Methane [cytosol] -> (Bis-(P-Hydroxyphenyl)-Pyridyl-2-Methane [periplasm]

277. (Bis-(P-Hydroxyphenyl)-Pyridyl-2-Methane diffusion extracellular to periplasm
   (Bis-(P-Hydroxyphenyl)-Pyridyl-2-Methane [extracellular space] <-> (Bis-(P-Hydroxyphenyl)-Pyridyl-2-Methane [periplasm]

278. beta-glucuronidase reaction product export BILR 355, periplasmatic
   BILR 355 [cytosol] -> BILR 355 [periplasm]

279. BILR 355 diffusion extracellular to periplasm
   BILR 355 [extracellular space] <-> BILR 355 [periplasm]

280. BILR M10 diffusion extracellular to periplasm
   BILR M10 [extracellular space] <-> BILR M10 [periplasm]

281. Glucuronate transport in via proton symport BILR M10, periplasmatic
   BILR M10 [periplasm] + proton [periplasm] -> BILR M10 [cytosol] + proton [cytosol]

282. BILR M12 diffusion extracellular to periplasm
   BILR M12 [extracellular space] <-> BILR M12 [periplasm]

283. Glucuronate transport in via proton symport BILR M12, periplasmatic
   BILR M12 [periplasm] + proton [periplasm] -> BILR M12 [cytosol] + proton [cytosol]

284. beta-glucuronidase reaction product export BILR M14, periplasmatic
   BILR M14 [cytosol] -> BILR M14 [periplasm]

285. BILR M14 diffusion extracellular to periplasm
   BILR M14 [extracellular space] <-> BILR M14 [periplasm]

286. BILR M15 diffusion extracellular to periplasm
   BILR M15 [extracellular space] <-> BILR M15 [periplasm]

287. Glucuronate transport in via proton symport BILR M15, periplasmatic
   BILR M15 [periplasm] + proton [periplasm] -> BILR M15 [cytosol] + proton [cytosol]

288. BILR M16 diffusion extracellular to periplasm
   BILR M16 [extracellular space] <-> BILR M16 [periplasm]

289. Glucuronate transport in via proton symport BILR M16, periplasmatic
   BILR M16 [periplasm] + proton [periplasm] -> BILR M16 [cytosol] + proton [cytosol]

290. beta-glucuronidase reaction product export BILR M7, periplasmatic
   BILR M7 [cytosol] -> BILR M7 [periplasm]

291. BILR M7 diffusion extracellular to periplasm
   BILR M7 [extracellular space] <-> BILR M7 [periplasm]

292. Bosentan Glucuronide diffusion extracellular to periplasm
   Bosentan Glucuronide [extracellular space] <-> Bosentan Glucuronide [periplasm]

293. Glucuronate transport in via proton symport Bosentan Glucuronide, periplasmatic
   Bosentan Glucuronide [periplasm] + proton [periplasm] -> Bosentan Glucuronide [cytosol] + proton [cytosol]

294. beta-glucuronidase reaction product export Bosentan, periplasmatic
   Bosentan [cytosol] -> Bosentan [periplasm]

295. Bosentan diffusion extracellular to periplasm
   Bosentan [extracellular space] <-> Bosentan [periplasm]

296. Biotin diffusion extracellular to periplasm
   Biotin [extracellular space] <-> Biotin [periplasm]

297. Biotin uptake via permease (reversible), periplasmatic
   Biotin [periplasm] <-> Biotin [cytosol]

298. butanesulfonate diffusion extracellular to periplasm
   butanesulfonate [extracellular space] <-> butanesulfonate [periplasm]

299. butanesulfonate transport via ABC system, periplasmatic
   ATP [cytosol] + butanesulfonate [periplasm] + Water [cytosol] -> ADP [cytosol] + butanesulfonate [cytosol] + proton [cytosol] + hydrogenphosphate [cytosol]

300. butyrate diffusion extracellular to periplasm
   Butyrate [extracellular space] <-> Butyrate [periplasm]

301. Butyrate Transport via Proton Symport, Reversible, periplasmatic
   Butyrate [periplasm] + proton [periplasm] <-> Butyrate [cytosol] + proton [cytosol]

302. Benzamide transport via proton symport, periplasm
   Benzamide [periplasm] + proton [periplasm] <-> Benzamide [cytosol] + proton [cytosol]

303. Benzoic Acid Glucuronide diffusion extracellular to periplasm
   Benzoic Acid Glucuronide [extracellular space] <-> Benzoic Acid Glucuronide [periplasm]

304. Glucuronate transport in via proton symport Benzoic Acid Glucuronide, periplasmatic
   Benzoic Acid Glucuronide [periplasm] + proton [periplasm] -> Benzoic Acid Glucuronide [cytosol] + proton [cytosol]

305. beta-glucuronidase reaction product export Benzoate, periplasmatic
   benzoate [cytosol] -> benzoate [periplasm]

306. benzoate diffusion extracellular to periplasm
   benzoate [extracellular space] <-> benzoate [periplasm]

307. chenodeoxycholate diffusion extracellular to periplasm
   chenodeoxycholate [extracellular space] <-> chenodeoxycholate [periplasm]

308. Bile acid transport, chenodeoxycholate, periplasmatic
   chenodeoxycholate [periplasm] + proton [periplasm] <-> chenodeoxycholate [cytosol] + proton [cytosol]

309. calcium(2+) diffusion extracellular to periplasm, EC 3.6.3.8
   calcium(2+) [extracellular space] <-> calcium(2+) [periplasm]

310. Calcium transport via proton antiport, irreversible, periplasmatic
   calcium(2+) [periplasm] + proton [cytosol] -> calcium(2+) [cytosol] + proton [periplasm]

311. S-carboxy ibuprofen glucuronide diffusion extracellular to periplasm
   S-carboxy ibuprofen glucuronide [extracellular space] <-> S-carboxy ibuprofen glucuronide [periplasm]

312. Glucuronate transport in via proton symport (in),S-carboxy ibuprofen glucuronide, periplasmatic
   S-carboxy ibuprofen glucuronide [periplasm] + proton [periplasm] -> S-carboxy ibuprofen glucuronide [cytosol] + proton [cytosol]

313. beta-glucuronidase reaction product export,S-carboxy ibuprofen, periplasmatic
   S-carboxy ibuprofen [cytosol] -> S-carboxy ibuprofen [periplasm]

314. S-carboxy ibuprofen diffusion extracellular to periplasm
   S-carboxy ibuprofen [extracellular space] <-> S-carboxy ibuprofen [periplasm]

315. Cob(I)alamin diffusion extracellular to periplasm
   Cob(I)alamin [extracellular space] <-> Cob(I)alamin [periplasm]

316. Cob(1)alamin transport via ABC system, periplasmatic, EC 3.6.3.33
   ATP [cytosol] + Cob(I)alamin [periplasm] + Water [cytosol] -> ADP [cytosol] + Cob(I)alamin [cytosol] + proton [cytosol] + hydrogenphosphate [cytosol]

317. Cobalamin secretion, periplasmatic
   Cob(I)alamin [cytosol] -> Cob(I)alamin [periplasm]

318. Cob(II)alamin diffusion extracellular to periplasm
   Cob(II)alamin [extracellular space] <-> Cob(II)alamin [periplasm]

319. Cob(II)alamin transport via ABC system, periplasmatic
   ATP [cytosol] + Cob(II)alamin [periplasm] + Water [cytosol] -> ADP [cytosol] + Cob(II)alamin [cytosol] + proton [cytosol] + hydrogenphosphate [cytosol]

320. Carbamazepine Glucuronide diffusion extracellular to periplasm
   Carbamazepine Glucuronide [extracellular space] <-> Carbamazepine Glucuronide [periplasm]

321. Glucuronate transport in via proton symport Carbamazepine Glucuronide, periplasmatic
   Carbamazepine Glucuronide [periplasm] + proton [periplasm] -> Carbamazepine Glucuronide [cytosol] + proton [cytosol]

322. beta-glucuronidase reaction product export Carbamazepine, periplasmatic
   Carbamazepine [cytosol] -> Carbamazepine [periplasm]

323. Carbamazepine diffusion extracellular to periplasm
   Carbamazepine [extracellular space] <-> Carbamazepine [periplasm]

324. cadmium transport out via ABC system, periplasmatic
   ATP [cytosol] + Cadmium [cytosol] + Water [cytosol] -> ADP [cytosol] + Cadmium [periplasm] + proton [cytosol] + hydrogenphosphate [cytosol]

325. Cadmium diffusion extracellular to periplasm
   Cadmium [extracellular space] <-> Cadmium [periplasm]

326. CD6168 Glucuronide diffusion extracellular to periplasm
   CD6168 Glucuronide [extracellular space] <-> CD6168 Glucuronide [periplasm]

327. Glucuronate transport in via proton symport CD6168 Glucuronide, periplasmatic
   CD6168 Glucuronide [periplasm] + proton [periplasm] -> CD6168 Glucuronide [cytosol] + proton [cytosol]

328. beta-glucuronidase reaction product export CD6168, periplasmatic
   CD6168 [cytosol] -> CD6168 [periplasm]

329. CD6168 diffusion extracellular to periplasm
   CD6168 [extracellular space] <-> CD6168 [periplasm]

330. L-cysteinylglycine diffusion extracellular to periplasm
   L-cysteinylglycine [extracellular space] <-> L-cysteinylglycine [periplasm]

331. L-cysteinylglycine transport via ABC system, periplasmatic
   ATP [cytosol] + L-cysteinylglycine [periplasm] + Water [cytosol] -> ADP [cytosol] + L-cysteinylglycine [cytosol] + proton [cytosol] + hydrogenphosphate [cytosol]

332. Chloramphenicol 3-Glucuronide diffusion extracellular to periplasm
   Chloramphenicol 3-Glucuronide [extracellular space] <-> Chloramphenicol 3-Glucuronide [periplasm]

333. Glucuronate transport in via proton symport Chloramphenicol 3-Glucuronide, periplasmatic
   Chloramphenicol 3-Glucuronide [periplasm] + proton [periplasm] -> Chloramphenicol 3-Glucuronide [cytosol] + proton [cytosol]

334. beta-glucuronidase reaction product export Chloramphenicol, periplasmatic
   Chloramphenicol [cytosol] -> Chloramphenicol [periplasm]

335. Chloramphenicol diffusion extracellular to periplasm
   Chloramphenicol [extracellular space] <-> Chloramphenicol [periplasm]

336. Cholate diffusion extracellular to periplasm
   Cholate [extracellular space] <-> Cholate [periplasm]

337. Bile acid transport, cholate, periplasmatic
   Cholate [periplasm] + proton [periplasm] <-> Cholate [cytosol] + proton [cytosol]

338. Choline diffusion extracellular to periplasm
   Choline [extracellular space] <-> Choline [periplasm]

339. choline transport via proton symport, reversible, periplasmatic
   Choline [periplasm] + proton [periplasm] <-> Choline [cytosol] + proton [cytosol]

340. Citrate diffusion extracellular to periplasm
   Citrate [extracellular space] <-> Citrate [periplasm]

341. Citrate transport via succinate antiport, periplasmatic
   Citrate [periplasm] + Succinate [cytosol] <-> Citrate [cytosol] + Succinate [periplasm]

342. succinate transport via proton symport (2 H), periplasmatic
   2 proton [periplasm] + Succinate [periplasm] -> 2 proton [cytosol] + Succinate [cytosol]

343. Succinate transport via diffusion, periplasmatic
   Succinate [cytosol] <-> Succinate [periplasm]

344. Succintate transport via proton symport (3 H), periplasmatic
   3 proton [periplasm] + Succinate [periplasm] -> 3 proton [cytosol] + Succinate [cytosol]

345. Succinate diffusion extracellular to periplasm
   Succinate [extracellular space] <-> Succinate [periplasm]

346. Carboxycelecoxib Glucuronide diffusion extracellular to periplasm
   Carboxycelecoxib Glucuronide [extracellular space] <-> Carboxycelecoxib Glucuronide [periplasm]

347. Glucuronate transport in via proton symport Carboxycelecoxib Glucuronide, periplasmatic
   Carboxycelecoxib Glucuronide [periplasm] + proton [periplasm] -> Carboxycelecoxib Glucuronide [cytosol] + proton [cytosol]

348. beta-glucuronidase reaction product export Carboxycelecoxib, periplasmatic
   Carboxycelecoxib [cytosol] -> Carboxycelecoxib [periplasm]

349. Carboxycelecoxib diffusion extracellular to periplasm
   Carboxycelecoxib [extracellular space] <-> Carboxycelecoxib [periplasm]

350. Celecoxib Glucuronide diffusion extracellular to periplasm
   Celecoxib Glucuronide [extracellular space] <-> Celecoxib Glucuronide [periplasm]

351. Glucuronate transport in via proton symport Celecoxib Glucuronide, periplasmatic
   Celecoxib Glucuronide [periplasm] + proton [periplasm] -> Celecoxib Glucuronide [cytosol] + proton [cytosol]

352. beta-glucuronidase reaction product export Celecoxib, periplasmatic
   Celecoxib [cytosol] -> Celecoxib [periplasm]

353. Celecoxib diffusion extracellular to periplasm
   Celecoxib [extracellular space] <-> Celecoxib [periplasm]

354. beta-glucuronidase reaction product export Clopidogrel Carboxylic Acid, periplasmatic
   Clopidogrel Carboxylic Acid [cytosol] -> Clopidogrel Carboxylic Acid [periplasm]

355. Clopidogrel Carboxylic Acid diffusion extracellular to periplasm
   Clopidogrel Carboxylic Acid [extracellular space] <-> Clopidogrel Carboxylic Acid [periplasm]

356. Clopidogrel Acyl-Beta-D-Glucuronide diffusion extracellular to periplasm
   Clopidogrel Acyl-Beta-D-Glucuronide [extracellular space] <-> Clopidogrel Acyl-Beta-D-Glucuronide [periplasm]

357. Glucuronate transport in via proton symport Clopidogrel Acyl-Beta-D-Glucuronide, periplasmatic
   Clopidogrel Acyl-Beta-D-Glucuronide [periplasm] + proton [periplasm] -> Clopidogrel Acyl-Beta-D-Glucuronide [cytosol] + proton [cytosol]

358. Chloride diffusion extracellular to periplasm
   Chloride [extracellular space] <-> Chloride [periplasm]

359. Major Facilitator(MFS) TCDB:2.A.1.14.6, periplasmatic
   Chloride [periplasm] <-> Chloride [cytosol]

360. carbon dioxide diffusion extracellular to periplasm
   Carbon dioxide [extracellular space] <-> Carbon dioxide [periplasm]

361. CO2 Transporter via Diffusion, periplasmatic
   Carbon dioxide [periplasm] <-> Carbon dioxide [cytosol]

362. Co2+ diffusion extracellular to periplasm
   Co2+ [extracellular space] <-> Co2+ [periplasm]

363. cobalt transport in/out via permease (no H+), periplasmatic
   Co2+ [cytosol] <-> Co2+ [periplasm]

364. L-Carnitine diffusion extracellular to periplasm
   L-Carnitine [extracellular space] <-> L-Carnitine [periplasm]

365. Carnitine/butyrobetaine antiporter, periplasmatic
   L-Carnitine [periplasm] + gamma-butyrobetaine [cytosol] <-> L-Carnitine [cytosol] + gamma-butyrobetaine [periplasm]

366. gamma-butyrobetaine diffusion extracellular to periplasm
   gamma-butyrobetaine [extracellular space] <-> gamma-butyrobetaine [periplasm]

367. beta-glucuronidase reaction product export cerivastatin-M1, periplasmatic
   cerivastatin-M1 [cytosol] -> cerivastatin-M1 [periplasm]

368. cerivastatin-M1 diffusion extracellular to periplasm
   cerivastatin-M1 [extracellular space] <-> cerivastatin-M1 [periplasm]

369. beta-glucuronidase reaction product export cerivastatin-M23, periplasmatic
   cerivastatin-M23 [cytosol] -> cerivastatin-M23 [periplasm]

370. cerivastatin-M23 diffusion extracellular to periplasm
   cerivastatin-M23 [extracellular space] <-> cerivastatin-M23 [periplasm]

371. cytosine diffusion extracellular to periplasm
   cytosine [extracellular space] <-> cytosine [periplasm]

372. cytosine transport in via proton symport, periplasmatic
   cytosine [periplasm] + proton [periplasm] -> cytosine [cytosol] + proton [cytosol]

373. crotonobetaine diffusion extracellular to periplasm
   crotonobetaine [extracellular space] <-> crotonobetaine [periplasm]

374. Crotonobetaine transport, periplasmatic
   crotonobetaine [cytosol] -> crotonobetaine [periplasm]

375. Cu2+ diffusion extracellular to periplasm
   Cu2+ [extracellular space] <-> Cu2+ [periplasm]

376. Copper transport via ABC system, periplasmatic
   ATP [cytosol] + Cu2+ [periplasm] + Water [cytosol] -> ADP [cytosol] + Cu2+ [cytosol] + proton [cytosol] + hydrogenphosphate [cytosol]

377. Copper export via ATPase, periplasmatic
   ATP [cytosol] + Cu2+ [cytosol] + Water [cytosol] -> ADP [cytosol] + Cu2+ [periplasm] + proton [cytosol] + hydrogenphosphate [cytosol]

378. cerivastatin-M1-glucuronide diffusion extracellular to periplasm
   cerivastatin-M1-glucuronide [extracellular space] <-> cerivastatin-M1-glucuronide [periplasm]

379. Glucuronate transport in via proton symport cerivastatin-M1-glucuronide, periplasmatic
   cerivastatin-M1-glucuronide [periplasm] + proton [periplasm] -> cerivastatin-M1-glucuronide [cytosol] + proton [cytosol]

380. cerivastatin-M23-glucuronide diffusion extracellular to periplasm
   cerivastatin-M23-glucuronide [extracellular space] <-> cerivastatin-M23-glucuronide [periplasm]

381. Glucuronate transport in via proton symport cerivastatin-M23-glucuronide, periplasmatic
   cerivastatin-M23-glucuronide [periplasm] + proton [periplasm] -> cerivastatin-M23-glucuronide [cytosol] + proton [cytosol]

382. Cyanate diffusion extracellular to periplasm
   Cyanate [extracellular space] <-> Cyanate [periplasm]

383. Cyanate transport via proton symport, periplasmatic
   Cyanate [periplasm] + proton [periplasm] -> Cyanate [cytosol] + proton [cytosol]

384. Cytidine diffusion extracellular to periplasm
   Cytidine [extracellular space] <-> Cytidine [periplasm]

385. cytidine transport in via proton symport, periplasmatic
   Cytidine [periplasm] + proton [periplasm] -> Cytidine [cytosol] + proton [cytosol]

386. Cytidine Transport in via Sodium Symport, periplasmatic
   Cytidine [periplasm] + Sodium [periplasm] -> Cytidine [cytosol] + Sodium [cytosol]

387. Clonazepam diffusion extracellular to periplasm
   Clonazepam [extracellular space] <-> Clonazepam [periplasm]

388. Deaminated Amiodarone Glucuronide (M14) diffusion extracellular to periplasm
   Deaminated Amiodarone Glucuronide (M14) [extracellular space] <-> Deaminated Amiodarone Glucuronide (M14) [periplasm]

389. Glucuronate transport in via proton symport Deaminated Amiodarone Glucuronide (M14), periplasmatic
   Deaminated Amiodarone Glucuronide (M14) [periplasm] + proton [periplasm] -> Deaminated Amiodarone Glucuronide (M14) [cytosol] + proton [cytosol]

390. beta-glucuronidase reaction product export Deaminated Amiodarone (M5), periplasmatic
   Deaminated Amiodarone (M5) [cytosol] -> Deaminated Amiodarone (M5) [periplasm]

391. Deaminated Amiodarone (M5) diffusion extracellular to periplasm
   Deaminated Amiodarone (M5) [extracellular space] <-> Deaminated Amiodarone (M5) [periplasm]

392. 2-deoxyadenosine diffusion extracellular to periplasm
   2-deoxyadenosine [extracellular space] <-> 2-deoxyadenosine [periplasm]

393. deoxyadenosine transport in via proton symport reversible, periplasmatic
   2-deoxyadenosine [periplasm] + proton [periplasm] <-> 2-deoxyadenosine [cytosol] + proton [cytosol]

394. Diclofenac Acyl Glucuronide diffusion extracellular to periplasm
   Diclofenac Acyl Glucuronide [extracellular space] <-> Diclofenac Acyl Glucuronide [periplasm]

395. Glucuronate transport in via proton symport Diclofenac Acyl Glucuronide, periplasmatic
   Diclofenac Acyl Glucuronide [periplasm] + proton [periplasm] -> Diclofenac Acyl Glucuronide [cytosol] + proton [cytosol]

396. beta-glucuronidase reaction product export Diclofenac, periplasmatic
   Diclofenac [cytosol] -> Diclofenac [periplasm]

397. Diclofenac diffusion extracellular to periplasm
   Diclofenac [extracellular space] <-> Diclofenac [periplasm]

398. Deoxycytidine diffusion extracellular to periplasm
   Deoxycytidine [extracellular space] <-> Deoxycytidine [periplasm]

399. deoxycytidine transport in via proton symport reversible, periplasmatic
   Deoxycytidine [periplasm] + proton [periplasm] <-> Deoxycytidine [cytosol] + proton [cytosol]

400. Di-N-Desethylamiodarone Glucuronide Conjugate (DDEA_Glc)  diffusion extracellular to periplasm
   Di-N-Desethylamiodarone Glucuronide Conjugate (DDEA_Glc) [extracellular space] <-> Di-N-Desethylamiodarone Glucuronide Conjugate (DDEA_Glc) [periplasm]

401. Glucuronate transport in via proton symport Di-N-Desethylamiodarone Glucuronide Conjugate (DDEA_Glc), periplasmatic
   Di-N-Desethylamiodarone Glucuronide Conjugate (DDEA_Glc) [periplasm] + proton [periplasm] -> Di-N-Desethylamiodarone Glucuronide Conjugate (DDEA_Glc) [cytosol] + proton [cytosol]

402. beta-glucuronidase reaction product export Di-N-Desethylamiodarone (DDEA), periplasmatic
   Di-N-Desethylamiodarone (DDEA) [cytosol] -> Di-N-Desethylamiodarone (DDEA) [periplasm]

403. Di-N-Desethylamiodarone (DDEA)  diffusion extracellular to periplasm
   Di-N-Desethylamiodarone (DDEA) [extracellular space] <-> Di-N-Desethylamiodarone (DDEA) [periplasm]

404. Desmethylastemozole Glucuronide diffusion extracellular to periplasm
   Desmethylastemozole Glucuronide [extracellular space] <-> Desmethylastemozole Glucuronide [periplasm]

405. Glucuronate transport in via proton symport Desmethylastemozole Glucuronide, periplasmatic
   Desmethylastemozole Glucuronide [periplasm] + proton [periplasm] -> Desmethylastemozole Glucuronide [cytosol] + proton [cytosol]

406. beta-glucuronidase reaction product export Desmethylastemizole, periplasmatic
   Desmethylastemizole [cytosol] -> Desmethylastemizole [periplasm]

407. Desmethylastemizole diffusion extracellular to periplasm
   Desmethylastemizole [extracellular space] <-> Desmethylastemizole [periplasm]

408. Gemcitabine diffusion extracellular to periplasm
   Gemcitabine [extracellular space] <-> Gemcitabine [periplasm]

409. Cytidine Deaminase (Gemcitabine), periplasmatic
   Gemcitabine + Water + proton -> 2,2-Difluorodeoxyuridine + Ammonium  (periplasm)

410. 2,2-Difluorodeoxyuridine diffusion extracellular to periplasm
   2,2-Difluorodeoxyuridine [extracellular space] <-> 2,2-Difluorodeoxyuridine [periplasm]

411. Deoxyguanosine diffusion extracellular to periplasm
   Deoxyguanosine [extracellular space] <-> Deoxyguanosine [periplasm]

412. deoxyguanosine transport in via proton symport, periplasmatic
   Deoxyguanosine [periplasm] + proton [periplasm] -> Deoxyguanosine [cytosol] + proton [cytosol]

413. 5,6-Dihydro-5-fluorouracil diffusion extracellular to periplasm
   5,6-Dihydro-5-fluorouracil [extracellular space] <-> 5,6-Dihydro-5-fluorouracil [periplasm]

414. 5,6-Dihydro 5-Fluoro Uracil Transport via Faciliated Diffusion, periplasmatic
   5,6-Dihydro-5-fluorouracil [periplasm] <-> 5,6-Dihydro-5-fluorouracil [cytosol]

415. 2,3-dihydroxicinnamic acid diffusion extracellular to periplasm
   2,3-dihydroxicinnamic acid [extracellular space] <-> 2,3-dihydroxicinnamic acid [periplasm]

416. 2,3-dihydroxicinnamic acid transport in via proton symport reversible, periplasmatic
   2,3-dihydroxicinnamic acid [periplasm] + proton [periplasm] <-> 2,3-dihydroxicinnamic acid [cytosol] + proton [cytosol]

417. 3-(2,3-Dihydroxyphenyl)propanoate diffusion extracellular to periplasm
   3-(2,3-Dihydroxyphenyl)propanoate [extracellular space] <-> 3-(2,3-Dihydroxyphenyl)propanoate [periplasm]

418. 3-(2,3-Dihydroxyphenyl)propanoate transport in via proton symport reversible, periplasmatic
   3-(2,3-Dihydroxyphenyl)propanoate [periplasm] + proton [periplasm] <-> 3-(2,3-Dihydroxyphenyl)propanoate [cytosol] + proton [cytosol]

419. Digoxin 16-Glucuronide diffusion extracellular to periplasm
   Digoxin 16-Glucuronide [extracellular space] <-> Digoxin 16-Glucuronide [periplasm]

420. Glucuronate transport in via proton symport Digoxin 16-Glucuronide, periplasmatic
   Digoxin 16-Glucuronide [periplasm] + proton [periplasm] -> Digoxin 16-Glucuronide [cytosol] + proton [cytosol]

421. beta-glucuronidase reaction product export Digoxin, periplasmatic
   Digoxin [cytosol] -> Digoxin [periplasm]

422. Digoxin diffusion extracellular to periplasm
   Digoxin [extracellular space] <-> Digoxin [periplasm]

423. Deoxyinosine diffusion extracellular to periplasm
   Deoxyinosine [extracellular space] <-> Deoxyinosine [periplasm]

424. deoxyinosine transport in via proton symport, periplasmatic
   Deoxyinosine [periplasm] + proton [periplasm] -> Deoxyinosine [cytosol] + proton [cytosol]

425. Deleobuvir Glucuronide diffusion extracellular to periplasm
   Deleobuvir Glucuronide [extracellular space] <-> Deleobuvir Glucuronide [periplasm]

426. Glucuronate transport in via proton symport Deleobuvir Glucuronide, periplasmatic
   Deleobuvir Glucuronide [periplasm] + proton [periplasm] -> Deleobuvir Glucuronide [cytosol] + proton [cytosol]

427. beta-glucuronidase reaction product export Deleobuvir, periplasmatic
   Deleobuvir [cytosol] -> Deleobuvir [periplasm]

428. Deleobuvir diffusion extracellular to periplasm
   Deleobuvir [extracellular space] <-> Deleobuvir [periplasm]

429. Dimethylamine diffusion extracellular to periplasm
   Dimethylamine [extracellular space] <-> Dimethylamine [periplasm]

430. Dimethylamine transport via proton symport, reversible, periplasmatic
   Dimethylamine [periplasm] + proton [periplasm] <-> Dimethylamine [cytosol] + proton [cytosol]

431. Dimethyl sulfoxide diffusion extracellular to periplasm
   Dimethyl sulfoxide [extracellular space] <-> Dimethyl sulfoxide [periplasm]

432. Dimethyl sulfide diffusion extracellular to periplasm
   Dimethyl sulfide [extracellular space] <-> Dimethyl sulfide [periplasm]

433. beta-glucuronidase reaction product export 5-O-Desmethyl Donepezil, periplasmatic
   5-O-Desmethyl Donepezil [cytosol] -> 5-O-Desmethyl Donepezil [periplasm]

434. 5-O-Desmethyl Donepezil diffusion extracellular to periplasm
   5-O-Desmethyl Donepezil [extracellular space] <-> 5-O-Desmethyl Donepezil [periplasm]

435. beta-glucuronidase reaction product export 6-O-Desmethyldonepezil, periplasmatic
   6-O-Desmethyldonepezil [cytosol] -> 6-O-Desmethyldonepezil [periplasm]

436. 6-O-Desmethyldonepezil diffusion extracellular to periplasm
   6-O-Desmethyldonepezil [extracellular space] <-> 6-O-Desmethyldonepezil [periplasm]

437. Donepezil Metabolite M11 diffusion extracellular to periplasm
   Donepezil Metabolite M11 [extracellular space] <-> Donepezil Metabolite M11 [periplasm]

438. Glucuronate transport in via proton symport Donepezil Metabolite M11, periplasmatic
   Donepezil Metabolite M11 [periplasm] + proton [periplasm] -> Donepezil Metabolite M11 [cytosol] + proton [cytosol]

439. Donepezil Metabolite M12 diffusion extracellular to periplasm
   Donepezil Metabolite M12 [extracellular space] <-> Donepezil Metabolite M12 [periplasm]

440. Glucuronate transport in via proton symport Donepezil Metabolite M12, periplasmatic
   Donepezil Metabolite M12 [periplasm] + proton [periplasm] -> Donepezil Metabolite M12 [cytosol] + proton [cytosol]

441. Donepezil Metabolite M13 diffusion extracellular to periplasm
   Donepezil Metabolite M13 [extracellular space] <-> Donepezil Metabolite M13 [periplasm]

442. Glucuronate transport in via proton symport Donepezil Metabolite M13, periplasmatic
   Donepezil Metabolite M13 [periplasm] + proton [periplasm] -> Donepezil Metabolite M13 [cytosol] + proton [cytosol]

443. Donepezil Metabolite M14 diffusion extracellular to periplasm
   Donepezil Metabolite M14 [extracellular space] <-> Donepezil Metabolite M14 [periplasm]

444. Glucuronate transport in via proton symport Donepezil Metabolite M14, periplasmatic
   Donepezil Metabolite M14 [periplasm] + proton [periplasm] -> Donepezil Metabolite M14 [cytosol] + proton [cytosol]

445. beta-glucuronidase reaction product export Donepezil Metabolite M9, periplasmatic
   Donepezil Metabolite M9 [cytosol] -> Donepezil Metabolite M9 [periplasm]

446. Donepezil Metabolite M9 diffusion extracellular to periplasm
   Donepezil Metabolite M9 [extracellular space] <-> Donepezil Metabolite M9 [periplasm]

447. Etravarine Dihydroxylated Glucuronide diffusion extracellular to periplasm
   Etravarine Dihydroxylated Glucuronide [extracellular space] <-> Etravarine Dihydroxylated Glucuronide [periplasm]

448. Glucuronate transport in via proton symport Etravarine Dihydroxylated Glucuronide, periplasmatic
   Etravarine Dihydroxylated Glucuronide [periplasm] + proton [periplasm] -> Etravarine Dihydroxylated Glucuronide [cytosol] + proton [cytosol]

449. beta-glucuronidase reaction product export Etravarine Dihydroxylated (M4  M5  M6), periplasmatic
   Etravarine Dihydroxylated (M4, M5, M6) [cytosol] -> Etravarine Dihydroxylated (M4, M5, M6) [periplasm]

450. Etravarine Dihydroxylated (M4, M5, M6) diffusion extracellular to periplasm
   Etravarine Dihydroxylated (M4, M5, M6) [extracellular space] <-> Etravarine Dihydroxylated (M4, M5, M6) [periplasm]